terpenoid backbone biosynthesis, MEP/DOXP pathway in an organism or community that the file does not name
Subsystem of Model Exported from COBRA Toolbox (emilpaulitz/PCM), a genome-scale metabolic model of an organism or community that the file does not name. It holds 8 reactions and 4 genes.

reaction | equation | compartment | EC | gene rule | PMID
dimethylallyltranstransferase_d0 | [PR0101] Isopentenyl_diphosphate + Dimethylallyl_diphosphate + 0.447799 prot_standard => Diphosphate, Pyrophosphate + Geranyl_diphosphate | chloroplast | 2.5.1.1 | - | -
2-C-methyl-D-erythritol_4-phosphate_cytidylyltransferase (reversible) | Diphosphate, Pyrophosphate + 4-Cytidine_5-diphospho-2-C-methyl-D-erythritol + 0.299594 prot_G00513 => H+, proton + 2-C-Methyl-D-erythritol_4-phosphate + Cytidine triphosphate | chloroplast | 2.7.7.60 | ATTsu_0_2G11400 | -
1-deoxy-D-xylulose-5-phosphate_isomeroreductase (reversible) | NADPH + H+, proton + 1-Deoxy-D-xylulose_5-phosphate + 2.72885 prot_G01275 => NADP+ + 2-C-Methyl-D-erythritol_4-phosphate | chloroplast | 1.1.1.267 | ATTsu_0_5G61490 | -
1-deoxy-D-xylulose-5-phosphate_isomeroreductase | NADP+ + 2-C-Methyl-D-erythritol_4-phosphate + 2.72885 prot_G01275 => NADPH + H+, proton + 1-Deoxy-D-xylulose_5-phosphate | chloroplast | 1.1.1.267 | ATTsu_0_5G61490 | -
1-deoxy-D-xylulose-5-phosphate_synthase | Pyruvate + H+, proton + Glyceraldehyde 3-phosphate + 33.4733 prot_G01113 => 1-Deoxy-D-xylulose_5-phosphate + CO2, carbon dioxide | chloroplast | 2.2.1.7 | ATTsu_0_4G23040 | -
(E)-4-hydroxy-3-methylbut-2-enyl-diphosphate synthase | H+, proton + 2 Reduced ferredoxin + 2-C-Methyl-D-erythritol 2 4-cyclodiphosphate + 0.447799 prot_standard => H2O, water + 2 Oxidized ferredoxin + [PR0101] 1-Hydroxy-2-methyl-2-butenyl_4-diphosphate | chloroplast | 1.17.7.1 | - | -
2-C-methyl-D-erythritol 4-phosphate cytidylyltransferase | H+, proton + 2-C-Methyl-D-erythritol_4-phosphate + Cytidine triphosphate + 0.299594 prot_G00513 => Diphosphate, Pyrophosphate + 4-Cytidine_5-diphospho-2-C-methyl-D-erythritol | chloroplast | 2.7.7.60 | ATTsu_0_2G11400 | -
CDP-ME_kinase | Adenosine 5-triphosphate + 4-Cytidine_5-diphospho-2-C-methyl-D-erythritol + 0.487235 prot_G00620 => Adenosine 5-diphosphate + H+, proton + 2-Phospho-4-cytidine_5-diphospho-2-C-methyl-D-erythritol | chloroplast | 2.7.1.148 | ATTsu_0_2G26330 | -

Genes: ATTsu_0_2G26330, ATTsu_0_5G61490, ATTsu_0_4G23040, ATTsu_0_2G11400